Sphingolipid metabolism in Homo sapiens
Subsystem of testExtractMetModel (opencobra/cobratoolbox), a genome-scale metabolic model of Homo sapiens. It holds 3 reactions and 3 genes.

- ATP + N-acylsphingosine => ADP + proton + ceramide 1-phosphate(2-) in the cytosol. Ceramide kinase (EC 2.7.1.138), encoded by (CERK) or (CERK). PMID 11956206.
- ATP + sphinganine(1+) => ADP + proton + (2S,3R)-2-azaniumyl-3-hydroxyoctadecyl phosphate in the cytosol. sphingolipid long chain base kinase (sphinganine) (EC 2.7.1.91), encoded by (SPHK2) or (SPHK1). PMID 10751414.
- ATP + sphingosine(1+) => ADP + proton + sphingosine 1-phosphate(1-) in the cytosol. sphingosine kinase 2 (EC 2.7.1.91), encoded by (SPHK2) or (SPHK1). PMID 10751414.

Genes: CERK, SPHK2, SPHK1